One subsystem of bin1 (pavan-kumar-s/community_modelling), a genome-scale metabolic model of an organism or community that the file does not name: 33 reactions and 2 genes.

reaction | equation | compartment | EC | gene rule | PMID
Butanoate:CoA ligase (AMP-forming) | ATP + CoA + Butyrate -> PPi + H+ + AMP + Butyryl-CoA | cytosol | 6.2.1.3 | NODE_1_484050_485732 or NODE_22_71710_70094 | -
Palmitate:CoA ligase (AMP-forming) | ATP + CoA + Palmitate -> PPi + H+ + AMP + Palmitoyl-CoA | cytosol | 6.2.1.3 | NODE_1_484050_485732 | -
FACOAL140(ISO) | ATP + CoA + fa1 -> PPi + AMP + fa1coa | cytosol | 6.2.1.3 | NODE_1_484050_485732 | -
FACOAL150(anteiso) | ATP + CoA + fa4 -> PPi + AMP + fa4coa | cytosol | 6.2.1.3 | NODE_1_484050_485732 | -
FACOAL150(ISO) | ATP + CoA + fa3 -> PPi + AMP + fa3coa | cytosol | 6.2.1.3 | NODE_1_484050_485732 | -
FACOAL160(ISO) | ATP + CoA + fa6 -> PPi + AMP + fa6coa | cytosol | 6.2.1.3 | NODE_1_484050_485732 | -
FACOAL170(anteiso) | ATP + CoA + fa12 -> PPi + AMP + fa12coa | cytosol | 6.2.1.3 | NODE_1_484050_485732 | -
FACOAL170(ISO) | ATP + CoA + fa11 -> PPi + AMP + fa11coa | cytosol | 6.2.1.3 | NODE_1_484050_485732 | -
acyl-coenzyme A ligase | ATP + CoA + Myristic acid -> PPi + H+ + AMP + Myristoyl-CoA | cytosol | 6.2.1.3 | NODE_1_484050_485732 | -
fatty-acid-CoA ligase (decanoate transport via vectoral Co-A coupling) | ATP [cytosol] + CoA [cytosol] + H+ [extracellular space] + Decanoate [extracellular space] -> PPi [cytosol] + 2 H+ [cytosol] + AMP [cytosol] + Decanoyl-CoA [cytosol] | several | 6.2.1.3 | NODE_1_484050_485732 | -
fatty-acid-CoA ligase (dodecanoate transport via vectoral Co-A coupling) | ATP [cytosol] + CoA [cytosol] + H+ [extracellular space] + ddca [extracellular space] -> PPi [cytosol] + 2 H+ [cytosol] + AMP [cytosol] + Lauroyl-CoA [cytosol] | several | 6.2.1.3 | NODE_1_484050_485732 | -
fatty-acid-CoA ligase (tetradecanoate transport via vectoral Co-A coupling) | ATP [cytosol] + CoA [cytosol] + H+ [extracellular space] + Myristic acid [extracellular space] -> PPi [cytosol] + 2 H+ [cytosol] + AMP [cytosol] + Myristoyl-CoA [cytosol] | several | 6.2.1.3 | NODE_1_484050_485732 | -
fatty-acid-CoA ligase (tetradecenoate transport via vectoral Co-A coupling) | ATP [cytosol] + CoA [cytosol] + H+ [extracellular space] + tetradecenoate [extracellular space] -> PPi [cytosol] + H+ [cytosol] + AMP [cytosol] + Tetradecenoyl-CoA [cytosol] | several | 6.2.1.3 | NODE_1_484050_485732 | -
fatty-acid-CoA ligase (hexadecanoate transport via vectoral Co-A coupling) | ATP [cytosol] + CoA [cytosol] + H+ [extracellular space] + Palmitate [extracellular space] -> PPi [cytosol] + 2 H+ [cytosol] + AMP [cytosol] + Palmitoyl-CoA [cytosol] | several | 6.2.1.3 | NODE_1_484050_485732 | -
fatty-acid-CoA ligase (hexadecenoate transport via vectoral Co-A coupling) | ATP [cytosol] + CoA [cytosol] + H+ [extracellular space] + hexadecenoate [extracellular space] -> PPi [cytosol] + H+ [cytosol] + AMP [cytosol] + Hexadecenoyl-CoA [cytosol] | several | 6.2.1.3 | NODE_1_484050_485732 | -
fatty-acid-CoA ligase (octadecanoate transport via vectoral Co-A coupling) | ATP [cytosol] + CoA [cytosol] + H+ [extracellular space] + ocdca [extracellular space] -> PPi [cytosol] + 2 H+ [cytosol] + AMP [cytosol] + strcoa [cytosol] | several | 6.2.1.3 | NODE_1_484050_485732 | -
fatty-acid-CoA ligase (octadecenoate transport via vectoral Co-A coupling) | ATP [cytosol] + CoA [cytosol] + H+ [extracellular space] + octadecenoate [extracellular space] -> PPi [cytosol] + H+ [cytosol] + AMP [cytosol] + Octadecenoyl-CoA [cytosol] | several | 6.2.1.3 | NODE_1_484050_485732 | -
fatty-acid-CoA ligase (hexanoate transport via vectoral Co-A coupling) | ATP [cytosol] + CoA [cytosol] + H+ [extracellular space] + Hexanoate [extracellular space] -> PPi [cytosol] + 2 H+ [cytosol] + AMP [cytosol] + Hexanoyl-CoA [cytosol] | several | 6.2.1.3 | NODE_1_484050_485732 | -
fatty-acid-CoA ligase (octanoate transport via vectoral Co-A coupling) | ATP [cytosol] + CoA [cytosol] + H+ [extracellular space] + octanoate [extracellular space] -> PPi [cytosol] + 2 H+ [cytosol] + AMP [cytosol] + Octanoyl-CoA [cytosol] | several | 6.2.1.3 | NODE_1_484050_485732 | -
octanoyl-CoA ligase | ATP + CoA + octanoate -> PPi + H+ + AMP + Octanoyl-CoA | cytosol | 6.2.1.3 | NODE_1_484050_485732 | -
fatty-acid--CoA ligase (octadecynoate) | ATP + CoA + octadecynoate -> PPi + AMP + Octadecynoyl-CoA | cytosol | 6.2.1.3 | NODE_1_484050_485732 | -
acyl-coenzyme A ligase | ATP + CoA + ocdca -> PPi + H+ + AMP + strcoa | cytosol | 6.2.1.3 | NODE_1_484050_485732 | -
acyl-coenzyme A ligase | ATP + CoA + ddca -> PPi + H+ + AMP + Lauroyl-CoA | cytosol | 6.2.1.3 | NODE_1_484050_485732 | -
fatty-acid--CoA ligase (decanoate), peroxisomal | ATP + CoA + Decanoate -> PPi + H+ + AMP + Decanoyl-CoA | cytosol | 6.2.1.3 | NODE_1_484050_485732 | -
fatty-acid--CoA ligase (Iso-C16:1) | ATP + CoA + Fatty acid (Iso-C16:1) <-> PPi + H+ + AMP + Iso-C16:1 CoA | cytosol | 6.2.1.3 | NODE_1_484050_485732 | -
fatty-acid--CoA ligase (anteiso-C17:1) | ATP + CoA + Fatty acid (Anteiso-C17:1) <-> PPi + H+ + AMP + Anteiso-C17:1 CoA | cytosol | 6.2.1.3 | NODE_1_484050_485732 | -
fatty-acid--CoA ligase (Iso-C17:1) | ATP + CoA + Fatty acid (Iso-C17:1) <-> PPi + H+ + AMP + Iso-C17:1 CoA | cytosol | 6.2.1.3 | NODE_1_484050_485732 | -
fatty-acid--CoA ligase (Iso-C14:0) | ATP + CoA + fa1 -> PPi + AMP + Iso-C14:0 CoA | cytosol | 6.2.1.3 | NODE_1_484050_485732 | -
fatty-acid--CoA ligase (anteiso-C15:0) | ATP + CoA + fa4 -> PPi + AMP + Anteiso-C15:0 CoA | cytosol | 6.2.1.3 | NODE_1_484050_485732 | -
fatty-acid--CoA ligase (Iso-C15:0) | ATP + CoA + fa3 -> PPi + AMP + Iso-C15:0 CoA | cytosol | 6.2.1.3 | NODE_1_484050_485732 | -
fatty-acid--CoA ligase (Iso-C16:0) | ATP + CoA + fa6 -> PPi + AMP + Iso-C16:0 CoA | cytosol | 6.2.1.3 | NODE_1_484050_485732 | -
fatty-acid--CoA ligase (Iso-C17:0) | ATP + CoA + fa11 -> PPi + AMP + Iso-C17:0 CoA | cytosol | 6.2.1.3 | NODE_1_484050_485732 | -
acyl coa transferase (c18:1(c9)) | ATP + CoA + Oleate -> PPi + H+ + AMP + cis-octadec-9-enoyl-coa | cytosol | 6.2.1.3 | NODE_1_484050_485732 | -

Genes: NODE_1_484050_485732, NODE_22_71710_70094

Subsystem: gamma-linolenate biosynthesis II (animals)